A KEGG organism pathway
Organism: Sphingobacterium sp. 21 (Prokaryotes > Bacteria > Bacteroidota > Sphingobacterium)
Projected from a reference pathway through KEGG orthologs, so not all of it need apply to this organism.

[Reaction sequence 1]
1) 5-Phospho-alpha-D-ribose 1-diphosphate <=> 1-(5-Phospho-D-ribosyl)-ATP. 1-(5-Phospho-D-ribosyl)-ATP + Diphosphate <=> ATP + 5-Phospho-alpha-D-ribose 1-diphosphate (R01071, EC 2.4.2.17). Catalysed by ATP phosphoribosyltransferase: Sph21_5142.
2) 1-(5-Phospho-D-ribosyl)-ATP => Phosphoribosyl-AMP. 1-(5-Phospho-D-ribosyl)-ATP + H2O <=> Phosphoribosyl-AMP + Diphosphate (R04035, EC 3.6.1.31). Catalysed by phosphoribosyl-AMP cyclohydrolase / phosphoribosyl-ATP pyrophosphohydrolase: Sph21_5149.
3) Phosphoribosyl-AMP => 5-(5-Phospho-D-ribosylaminoformimino)-1-(5-phosphoribosyl)-imidazole-4-carboxamide. Phosphoribosyl-AMP + H2O <=> 5-(5-Phospho-D-ribosylaminoformimino)-1-(5-phosphoribosyl)-imidazole-4-carboxamide (R04037, EC 3.5.4.19). Catalysed by phosphoribosyl-AMP cyclohydrolase / phosphoribosyl-ATP pyrophosphohydrolase: Sph21_5149.
4) 5-(5-Phospho-D-ribosylaminoformimino)-1-(5-phosphoribosyl)-imidazole-4-carboxamide <=> N-(5'-Phospho-D-1'-ribulosylformimino)-5-amino-1-(5''-phospho-D-ribosyl)-4-imidazolecarboxamide (R04640, EC 5.3.1.16). Catalysed by phosphoribosylformimino-5-aminoimidazole carboxamide ribotide isomerase: Sph21_5147.
5) N-(5'-Phospho-D-1'-ribulosylformimino)-5-amino-1-(5''-phospho-D-ribosyl)-4-imidazolecarboxamide => D-erythro-1-(Imidazol-4-yl)glycerol 3-phosphate. N-(5'-Phospho-D-1'-ribulosylformimino)-5-amino-1-(5''-phospho-D-ribosyl)-4-imidazolecarboxamide + L-Glutamine <=> D-erythro-1-(Imidazol-4-yl)glycerol 3-phosphate + 1-(5'-Phosphoribosyl)-5-amino-4-imidazolecarboxamide + L-Glutamate (R04558, EC 4.3.2.10). Catalysed by imidazole glycerol-phosphate synthase subunit HisF: Sph21_5148; imidazole glycerol-phosphate synthase subunit HisH: Sph21_5146.
6) D-erythro-1-(Imidazol-4-yl)glycerol 3-phosphate => 3-(Imidazol-4-yl)-2-oxopropyl phosphate. D-erythro-1-(Imidazol-4-yl)glycerol 3-phosphate <=> 3-(Imidazol-4-yl)-2-oxopropyl phosphate + H2O (R03457, EC 4.2.1.19). Catalysed by imidazoleglycerol-phosphate dehydratase / histidinol-phosphatase: Sph21_5145.
7) 3-(Imidazol-4-yl)-2-oxopropyl phosphate <=> L-Histidinol phosphate. L-Histidinol phosphate + 2-Oxoglutarate <=> 3-(Imidazol-4-yl)-2-oxopropyl phosphate + L-Glutamate (R03243, EC 2.6.1.9). Catalysed by histidinol-phosphate aminotransferase: Sph21_5144.
8) L-Histidinol phosphate => L-Histidinol. L-Histidinol phosphate + H2O <=> L-Histidinol + Orthophosphate (R03013, EC 3.1.3.15). Catalysed by imidazoleglycerol-phosphate dehydratase / histidinol-phosphatase: Sph21_5145.
9) L-Histidinol => L-Histidinal. L-Histidinol + NAD+ <=> L-Histidinal + NADH + H+ (R03012, EC 1.1.1.23). Catalysed by histidinol dehydrogenase: Sph21_5143.
10) L-Histidinal => L-Histidine. L-Histidinal + H2O + NAD+ <=> L-Histidine + NADH + H+ (R01163, EC 1.1.1.23). Catalysed by histidinol dehydrogenase: Sph21_5143.

[Reaction sequence 2 (genes listed for only part of it)]
1) L-Histidine => Urocanate. L-Histidine <=> Urocanate + Ammonia (R01168, EC 4.3.1.3). Catalysed by histidine ammonia-lyase: Sph21_3303.
2) Urocanate => 4-Imidazolone-5-propanoate. 4-Imidazolone-5-propanoate <=> Urocanate + H2O (R02914, EC 4.2.1.49). Catalysed by urocanate hydratase: Sph21_3302.
3) 4-Imidazolone-5-propanoate => N-Formimino-L-glutamate. 4-Imidazolone-5-propanoate + H2O <=> N-Formimino-L-glutamate (R02288, EC 3.5.2.7). Catalysed by imidazolonepropionase: Sph21_3301.
4) N-Formimino-L-glutamate => N-Formyl-L-glutamate. Reaction R02286. No gene is listed for this step.
5) N-Formyl-L-glutamate => L-Glutamate. Reaction R00525. No gene is listed for this step.
Alternative to steps 4-5: N-Formimino-L-glutamate => L-Glutamate. N-Formimino-L-glutamate + H2O <=> L-Glutamate + Formamide (R02285, EC 3.5.3.8). Catalysed by formiminoglutamase: Sph21_0739, Sph21_3300.

[Further reactions]
L-Histidine => Hercynine. L-Histidine + 3 S-Adenosyl-L-methionine + H+ <=> Hercynine + 3 S-Adenosyl-L-homocysteine (R01169, EC 2.1.1.44). Catalysed by L-histidine Nalpha-methyltransferase: Sph21_2565.
L-Histidine => Histamine. L-Histidine <=> Histamine + CO2 (R01167, EC 4.1.1.22). Catalysed by histidine decarboxylase: Sph21_0649.

This pathway is Histidine metabolism - Sphingobacterium sp. 21.
KEGG pathway shg00340
Class: Metabolism > Amino acid metabolism

[Modules complete in this genome]
Histidine biosynthesis, PRPP => histidine (M00026)
Histidine degradation, histidine => N-formiminoglutamate => glutamate (M00045)
